One subsystem of AGORA 1.03 Streptococcus cristatus ATCC 51100, a genome-scale metabolic model of Streptococcus cristatus ATCC 51100: 4 reactions and 4 genes.

reaction | equation | compartment | EC | gene rule | PMID
thiazole phosphate synthesis | ATP + L-cysteine + 1-deoxy-D-xylulose 5-phosphate + L-tyrosine => 4-Hydroxy-benzyl alcohol + 4-Methyl-5-(2-phosphoethyl)-thiazole + L-alanine + AMP + carbon dioxide + Water + proton + Diphosphate | cytosol | - | unknown genes and g.3631.peg.124 | -
Thiamin Pyrophosphokinase (Ec 2.7.6.2) | ATP + Thiamin => AMP + proton + Thiamine diphosphate | cytosol | 2.7.6.2 | g.3631.peg.1530 | -
thiaminase | Water + Thiamin => 4-Amino-5-hydroxymethyl-2-methylpyrimidine + 4-Methyl-5-(2-hydroxyethyl)-thiazole + proton | cytosol | 3.5.99.2 | g.3631.peg.325 | -
thiamine-phosphate kinase | ATP + Thiamin monophosphate => ADP + Thiamine diphosphate | cytosol | 2.7.4.16 | g.3631.peg.1832 | -

Subsystem: Thiamine metabolism